Paenibacillus_graminis_C4D1M (opencobra/cobratoolbox): Histidine metabolism
Organism: Paenibacillus graminis
20 reactions and 40 genes.

1. ATP phosphoribosyltransferase, EC 2.4.2.17
   ATP + 5-Phospho-alpha-D-ribose 1-diphosphate -> Diphosphate + 1-(5-Phosphoribosyl)-ATP  (cytosol)
   Genes: g.1267.peg.5896 or (unknown gene and g.1267.peg.4233)

2. phosphoribosyl-ATP pyrophosphatase, EC 3.6.1.31
   H2O + 1-(5-Phosphoribosyl)-ATP -> H+ + Diphosphate + 1-(5-Phosphoribosyl)-AMP  (cytosol)
   Genes: g.1267.peg.5962 and g.1267.peg.5675

3. phosphoribosyl-AMP cyclohydrolase, EC 3.5.4.19
   H2O + 1-(5-Phosphoribosyl)-AMP -> 1-(5-Phosphoribosyl)-5-[(5-phosphoribosylamino)methylideneamino]imidazole-4-carboxamide  (cytosol)
   Genes: (g.1267.peg.5962 and g.1267.peg.5675) or g.1267.peg.5165

4. 1-(5-phosphoribosyl)-5-[(5-phosphoribosylamino)methylideneamino)imidazole-4-carboxamide isomerase, EC 5.3.1.16
   1-(5-Phosphoribosyl)-5-[(5-phosphoribosylamino)methylideneamino]imidazole-4-carboxamide <-> 5-[(5-phospho-1-deoxyribulos-1-ylamino)methylideneamino]-1-(5-phosphoribosyl)imidazole-4-carboxamide  (cytosol)
   Genes: g.1267.peg.5152

5. Imidazole-glycerol-3-phosphate synthase, EC 2.4.2.-, 4.1.3.-, 4.3.2.
   L-glutamine + 5-[(5-phospho-1-deoxyribulos-1-ylamino)methylideneamino]-1-(5-phosphoribosyl)imidazole-4-carboxamide -> H+ + L-glutamate(1-) + 5-Amino-1-(5-Phospho-D-ribosyl)imidazole-4-carboxamide + D-erythro-1-(Imidazol-4-yl)glycerol 3-phosphate  (cytosol)
   Genes: (g.1267.peg.5289 and g.1267.peg.5102) or g.1267.peg.3822

6. imidazoleglycerol-phosphate dehydratase, EC 4.2.1.19
   D-erythro-1-(Imidazol-4-yl)glycerol 3-phosphate -> H2O + 3-(Imidazol-4-yl)-2-oxopropyl phosphate  (cytosol)
   Genes: g.1267.peg.5706

7. Histidinol-phosphate aminotransferase (EC 2.6.1.9)
   2-Oxoglutarate + L-Histidinol phosphate <-> L-glutamate(1-) + 3-(Imidazol-4-yl)-2-oxopropyl phosphate  (cytosol)
   Genes: g.1267.peg.3921 and (g.1267.peg.619 or g.1267.peg.5863)

8. Nforglu[c] amidohydrolase, EC 3.5.1.68
   H2O + N-Formyl-L-glutamate <-> L-glutamate(1-) + Formate  (cytosol)
   Genes: g.1267.peg.4746

9. histidinol-phosphatase, EC 3.1.3.15
   H2O + L-Histidinol phosphate -> phosphate + L-Histidinol  (cytosol)
   Genes: g.1267.peg.397

10. histidinol dehydrogenase, EC 1.1.1.23
   H2O + 2 NAD+ + L-Histidinol -> 3 H+ + 2 NADH + L-histidine  (cytosol)
   Genes: g.1267.peg.5886

11. histidase
   L-histidine -> Ammonium + Urocanate  (cytosol)
   Genes: g.1267.peg.5081 or g.1267.peg.4190 or g.1267.peg.4641

12. Urocanase, EC 4.2.1.49
   H2O + Urocanate -> 4-Imidazolone-5-propanoate  (cytosol)
   Genes: g.1267.peg.4023

13. Imidazolonepropionase, EC 3.5.2, 3.5.2.7
   H2O + 4-Imidazolone-5-propanoate -> H+ + N-Formimidoyl-L-glutamate  (cytosol)
   Genes: g.1267.peg.4473

14. formimidoylglutamase, EC 3.5.3.8
   H2O + H+ + N-Formimidoyl-L-glutamate -> L-glutamate(1-) + Formamide  (cytosol)
   Genes: g.1267.peg.974 or g.1267.peg.2586

15. N-Formimino-L-glutamate iminohydrolase
   H2O + H+ + N-Formimidoyl-L-glutamate <-> Ammonium + N-Formyl-L-glutamate  (cytosol)
   Genes: g.1267.peg.4295

16. histidine decarboxylase, EC 4.1.1.22, 4.1.1.28
   H+ + L-histidine -> CO2 + histamium  (cytosol)
   Genes: g.1267.peg.1046

17. L-histidinol:NAD+ oxidoreductase
   NAD+ + L-Histidinol <-> H+ + NADH + L-Histidinal  (cytosol)
   Genes: g.1267.peg.5886 or g.1267.peg.5886

18. L-histidinal:NAD+ oxidoreductase
   H2O + NAD+ + L-Histidinal -> 2 H+ + NADH + L-histidine  (cytosol)
   Genes: g.1267.peg.5886 or g.1267.peg.5886

19. Imidazole acetaldeyde dehydrogenase, EC 1.2.1.3
   H2O + NAD+ + imidazole-4-acetaldehyde -> 2 H+ + NADH + imidazol-4-ylacetate  (cytosol)
   Genes: g.1267.peg.3441 or g.1267.peg.1154 or g.1267.peg.4839 or g.1267.peg.1720 or g.1267.peg.5698 or g.1267.peg.1942 or g.1267.peg.1589 or g.1267.peg.4287 or g.1267.peg.4474 or g.1267.peg.1649 or g.1267.peg.6883 or g.1267.peg.1290

20. iad[c] amidohydrolase
   H2O + Indole-3-acetamide -> Ammonium + indole-3-acetate  (cytosol)
   Genes: g.1267.peg.687 or g.1267.peg.4353 or g.1267.peg.4964